Glycerophospholipid metabolism in Riemerella anatipestifer ATCC 11845 = DSM 15868
Subsystem of KBase model GCF_000252855.1, a genome-scale metabolic model of Riemerella anatipestifer ATCC 11845 = DSM 15868. It holds 33 reactions and 5 genes.
The model file names no subsystems; reactions are grouped by the subsystem or pathway that their identifiers have in BiGG, VMH, KEGG or MetaCyc, so a group may be only a fragment of its pathway.

reaction | equation | compartment | EC | gene rule | PMID
rxn08084_c0: 1-tetradecanoyl-sn-glycerol 3-phosphate O-acyltransferase (n-C14:0) | H+ + Myristoyl-ACP + 1-tetradecanoyl-sn-glycerol 3-phosphate => ACP + 1,2-ditetradecanoyl-sn-glycerol 3-phosphate | cytosol | 2.3.1.51 | RA0C_RS08360 | -
rxn08307_c0: CDP-diacylglycerol synthetase (n-C14:0) | CTP + 1,2-ditetradecanoyl-sn-glycerol 3-phosphate <=> PPi + H+ + CDP-1,2-ditetradecanoylglycerol | cytosol | 2.7.7.41 | RA0C_RS06360 | -
rxn09206_c0: Phosphatidylserine syntase (n-C14:0) | L-Serine + CDP-1,2-ditetradecanoylglycerol => CMP + 2 H+ + phosphatidylserine ditetradecanoyl | cytosol | 2.7.8.8 | RA0C_RS03695 | -
rxn09198_c0: Phosphatidylserine decarboxylase (n-C14:0) | 2 H+ + phosphatidylserine ditetradecanoyl <=> CO2 + phosphatidylethanolamine ditetradecanoyl | cytosol | 4.1.1.65 | RA0C_RS06355 | -
rxn00612_c0: sn-Glycerol-3-phosphate:NADP+ 2-oxidoreductase | NADP + Glycerol-3-phosphate <=> NADPH + H+ + Glycerone-phosphate | cytosol | 1.1.1.94 | RA0C_RS09035 | -
rxn00611_c0: sn-Glycerol-3-phosphate:NAD+ 2-oxidoreductase | NAD + Glycerol-3-phosphate <=> NADH + H+ + Glycerone-phosphate | cytosol | 1.1.1.8, 1.1.1.94 | RA0C_RS09035 | -
rxn08083_c0: 1-tetradecanoyl-sn-glycerol 3-phosphate O-acyltransferase (n-C12:0) | H+ + Dodecanoyl-ACP + 1-dodecanoyl-sn-glycerol 3-phosphate => ACP + 1,2-didodecanoyl-sn-glycerol 3-phosphate | cytosol | 2.3.1.51 | RA0C_RS08360 | -
rxn08306_c0: CDP-diacylglycerol synthetase (n-C12:0) | CTP + 1,2-didodecanoyl-sn-glycerol 3-phosphate <=> PPi + H+ + CDP-1,2-didodecanoylglycerol | cytosol | 2.7.7.41 | RA0C_RS06360 | -
rxn09205_c0: Phosphatidylserine syntase (n-C12:0) | L-Serine + CDP-1,2-didodecanoylglycerol => CMP + 2 H+ + phosphatidylserine didodecanoyl | cytosol | 2.7.8.8 | RA0C_RS03695 | -
rxn09197_c0: Phosphatidylserine decarboxylase (n-C12:0) | 2 H+ + phosphatidylserine didodecanoyl <=> CO2 + phosphatidylethanolamine didodecanoyl | cytosol | 4.1.1.65 | RA0C_RS06355 | -
rxn08086_c0: 1-hexadecanoyl-sn-glycerol 3-phosphate O-acyltransferase (n-C16:0) | H+ + Palmitoyl-ACP + 1-hexadecanoyl-sn-glycerol 3-phosphate => ACP + 1,2-dihexadecanoyl-sn-glycerol 3-phosphate | cytosol | 2.3.1.51 | RA0C_RS08360 | -
rxn08309_c0: CDP-diacylglycerol synthetase (n-C16:0) | CTP + 1,2-dihexadecanoyl-sn-glycerol 3-phosphate <=> PPi + H+ + CDP-1,2-dihexadecanoylglycerol | cytosol | 2.7.7.41 | RA0C_RS06360 | -
rxn09208_c0: Phosphatidylserine syntase (n-C16:0) | L-Serine + CDP-1,2-dihexadecanoylglycerol => CMP + 2 H+ + phosphatidylserine dihexadecanoyl | cytosol | 2.7.8.8 | RA0C_RS03695 | -
rxn09200_c0: Phosphatidylserine decarboxylase (n-C16:0) | 2 H+ + phosphatidylserine dihexadecanoyl <=> CO2 + phosphatidylethanolamine dihexadecanoyl | cytosol | 4.1.1.65 | RA0C_RS06355 | -
rxn08085_c0: 1-tetradec-7-enoyl-sn-glycerol 3-phosphate O-acyltransferase (n-C14:1) | H+ + Tetradecenoyl-ACP + 1-tetradec-7-enoyl-sn-glycerol 3-phosphate => ACP + 1,2-ditetradec-7-enoyl-sn-glycerol 3-phosphate | cytosol | 2.3.1.51 | RA0C_RS08360 | -
rxn08308_c0: CDP-diacylglycerol synthetase (n-C14:1) | CTP + 1,2-ditetradec-7-enoyl-sn-glycerol 3-phosphate <=> PPi + H+ + CDP-1,2-ditetradec-7-enoylglycerol | cytosol | 2.7.7.41 | RA0C_RS06360 | -
rxn09207_c0: Phosphatidylserine syntase (n-C14:1) | L-Serine + CDP-1,2-ditetradec-7-enoylglycerol => CMP + 2 H+ + phosphatidylserine ditetradec-7-enoyl | cytosol | 2.7.8.8 | RA0C_RS03695 | -
rxn09199_c0: Phosphatidylserine decarboxylase (n-C14:1) | 2 H+ + phosphatidylserine ditetradec-7-enoyl <=> CO2 + phosphatidylethanolamine ditetradec-7-enoyl | cytosol | 4.1.1.65 | RA0C_RS06355 | -
rxn08089_c0: 1-octadec-7-enoyl-sn-glycerol 3-phosphate O-acyltransferase (n-C18:1) | H+ + Octadecenoyl-ACP + 1-octadec-11-enoyl-sn-glycerol 3-phosphate => ACP + 1,2-dioctadec-11-enoyl-sn-glycerol 3-phosphate | cytosol | 2.3.1.51 | RA0C_RS08360 | -
rxn08312_c0: CDP-diacylglycerol synthetase (n-C18:1) | CTP + 1,2-dioctadec-11-enoyl-sn-glycerol 3-phosphate <=> PPi + H+ + CDP-1,2-dioctadec-11-enoylglycerol | cytosol | 2.7.7.41 | RA0C_RS06360 | -
rxn09211_c0: Phosphatidylserine syntase (n-C18:1) | L-Serine + CDP-1,2-dioctadec-11-enoylglycerol => CMP + 2 H+ + phosphatidylserine dioctadec-11-enoyl | cytosol | 2.7.8.8 | RA0C_RS03695 | -
rxn09203_c0: Phosphatidylserine decarboxylase (n-C18:1) | 2 H+ + phosphatidylserine dioctadec-11-enoyl <=> CO2 + phosphatidylethanolamine dioctadec-11-enoyl | cytosol | 4.1.1.65 | RA0C_RS06355 | -
rxn08087_c0: 1-hexadec-7-enoyl-sn-glycerol 3-phosphate O-acyltransferase (n-C16:1) | H+ + Hexadecenoyl-ACP + 1-hexadec-9-enoyl-sn-glycerol 3-phosphate => ACP + 1,2-dihexadec-9-enoyl-sn-glycerol 3-phosphate | cytosol | 2.3.1.51 | RA0C_RS08360 | -
rxn08310_c0: CDP-diacylglycerol synthetase (n-C16:1) | CTP + 1,2-dihexadec-9-enoyl-sn-glycerol 3-phosphate <=> PPi + H+ + CDP-1,2-dihexadec-9-enoylglycerol | cytosol | 2.7.7.41 | RA0C_RS06360 | -
rxn09209_c0: Phosphatidylserine syntase (n-C16:1) | L-Serine + CDP-1,2-dihexadec-9-enoylglycerol => CMP + 2 H+ + phosphatidylserine dihexadec-9-enoyl | cytosol | 2.7.8.8 | RA0C_RS03695 | -
rxn09201_c0: Phosphatidylserine decarboxylase (n-C16:1) | 2 H+ + phosphatidylserine dihexadec-9-enoyl <=> CO2 + phosphatidylethanolamine dihexadec-9enoyl | cytosol | 4.1.1.65 | RA0C_RS06355 | -
rxn08551_c0: glycerol-3-phosphate acyltransferase (C18:0) | H+ + Glycerol-3-phosphate + Octadecanoyl-ACP => ACP + 1-octadecanoyl-sn-glycerol 3-phosphate | cytosol | 2.3.1.15 | - | -
rxn08088_c0: 1-octadecanoyl-sn-glycerol 3-phosphate O-acyltransferase (n-C18:0) | 2 H+ + Octadecanoyl-ACP + 1-octadecanoyl-sn-glycerol 3-phosphate => ACP + 1,2-dioctadecanoyl-sn-glycerol 3-phosphate | cytosol | 2.3.1.51 | RA0C_RS08360 | -
rxn08311_c0: CDP-diacylglycerol synthetase (n-C18:0) | CTP + 1,2-dioctadecanoyl-sn-glycerol 3-phosphate <=> PPi + H+ + CDP-1,2-dioctadecanoylglycerol | cytosol | 2.7.7.41 | RA0C_RS06360 | -
rxn09210_c0: Phosphatidylserine syntase (n-C18:0) | L-Serine + CDP-1,2-dioctadecanoylglycerol => CMP + 2 H+ + phosphatidylserine dioctadecanoyl | cytosol | 2.7.8.8 | RA0C_RS03695 | -
rxn09202_c0: Phosphatidylserine decarboxylase (n-C18:0) | 2 H+ + phosphatidylserine dioctadecanoyl <=> CO2 + phosphatidylethanolamine dioctadecanoyl | cytosol | 4.1.1.65 | RA0C_RS06355 | -
rxn08224_c0: cardiolipin hydrolase (periplasm, n-C18:0) | 1,2-dioctadecanoyl-sn-glycerol 3-phosphate + Phosphatidylglycerol dioctadecanoyl => H2O + cardiolipin tetraoctadecanoyl | cytosol | - | - | -
rxn08231_c0: cardiolipin synthase (periplasmic, n-C18:0) | Glycerol + cardiolipin tetraoctadecanoyl => 2 Phosphatidylglycerol dioctadecanoyl | cytosol | - | - | -

Genes: RA0C_RS08360, RA0C_RS06360, RA0C_RS03695, RA0C_RS06355, RA0C_RS09035